Path2Models BMID000000142473: Steroid hormone biosynthesis
Organism: Amycolatopsis mediterranei S699
1 reaction and 2 genes.
The model assigns no subsystems; reactions are grouped by the KEGG pathway of their KEGG reaction, so a group may be only a fragment of its pathway. Arrows are two-way because the pipeline did not curate directions.

- H(+) + NADH(2-) + 3beta-hydroxy-5beta-pregnan-20-one <=> Pregnanediol + NAD(+) in the intracellular. Pregnanediol:NAD+ oxidoreductase (EC 1.1.1.53), encoded by AMES_2398 or AMES_3662. KEGG R04847.

Genes: AMES_2398, AMES_3662